Path2Models BMID000000142001: Nitrogen metabolism
Organism: Vulcanisaeta moutnovskia (strain 768-28)
15 reactions and 16 genes.
The model assigns no subsystems; reactions are grouped by the KEGG pathway of their KEGG reaction, so a group may be only a fragment of its pathway. Arrows are two-way because the pipeline did not curate directions.

reaction | equation | compartment | EC | gene rule | PMID
MNXR32767_i: L-Glutamate:ammonia ligase (ADP-forming) | H(+) + L-glutamine zwitterion + ADP + phosphate <-> NH4(+) + ATP + L-glutamate | intracellular | 6.3.1.2 | VMUT_RS08100 [VMUT_1570] or MetaCyc_GHEG_1602_MONOMER | -
MNXR31609_i: L-Glutamate:NADP+ oxidoreductase (transaminating) | H(+) + 2-oxoglutarate + L-glutamine zwitterion + NADPH <-> NADP(+) + 2 L-glutamate | intracellular | 1.4.1.13 | VMUT_RS00905 [VMUT_0173] or VMUT_RS00025 [VMUT_0004] or VMUT_RS01480 [VMUT_0279] or VMUT_RS04020 [VMUT_0778] or VMUT_RS07955 [VMUT_1541] | -
MNXR31608_i: L-glutamate:NAD+ oxidoreductase (transaminating) | H(+) + NADH(2-) + 2-oxoglutarate + L-glutamine zwitterion <-> NAD(+) + 2 L-glutamate | intracellular | 1.4.1.14 | VMUT_RS00905 [VMUT_0173] or VMUT_RS00025 [VMUT_0004] or VMUT_RS01480 [VMUT_0279] or VMUT_RS04020 [VMUT_0778] or VMUT_RS07955 [VMUT_1541] | -
MNXR32818_i: L-glutamate:NAD+ oxidoreductase (deaminating) | H2O + NAD(+) + L-glutamate <-> H(+) + NADH(2-) + NH4(+) + 2-oxoglutarate | intracellular | 1.4.1.2, 1.4.1.3, 1.4.1.4 | VMUT_RS01480 [VMUT_0279] or VMUT_RS00025 [VMUT_0004] or VMUT_RS00905 [VMUT_0173] or VMUT_RS04020 [VMUT_0778] or VMUT_RS07955 [VMUT_1541] | -
MNXR33333_i: L-Glutamate:NADP+ oxidoreductase (deaminating) | H2O + NADP(+) + L-glutamate <-> H(+) + NH4(+) + 2-oxoglutarate + NADPH | intracellular | 1.4.1.13, 1.4.1.2, 1.4.1.3, 1.4.1.4 | VMUT_RS01480 [VMUT_0279] or VMUT_RS00025 [VMUT_0004] or VMUT_RS00905 [VMUT_0173] or VMUT_RS04020 [VMUT_0778] or VMUT_RS07955 [VMUT_1541] | -
MNXR35431_i: L-glutamate:ferredoxin oxidoreductase (transaminating) | 2 H(+) + 2 reduced ferredoxin + 2-oxoglutarate + L-glutamine zwitterion <-> 2 oxidized ferredoxin + 2 L-glutamate | intracellular | 1.4.7.1 | MetaCyc_GHEG_1308_MONOMER | -
MNXR7602_i: nitrite:ferredoxin oxidoreductase | nitrite + 2 oxidized ferredoxin + H2O <-> 2 reduced ferredoxin + nitrate | intracellular | 1.7.7.2 | VMUT_RS02605 [VMUT_0498] or MetaCyc_GHEG_511_MONOMER | -
MNXR56726_i: nitrite:acceptor oxidoreductase | nitrite + H2O + an oxidized electron acceptor <-> nitrate + AH2 | intracellular | 1.7.99.4 | VMUT_RS02605 [VMUT_0498] or MetaCyc_GHEG_511_MONOMER | -
MNXR10236_i: nitrite:NAD+ oxidoreductase | H(+) + NADH(2-) + nitrate <-> nitrite + H2O + NAD(+) | intracellular | 1.17.3.2, 1.7.1.1, 1.7.1.2 | VMUT_RS02605 [VMUT_0498] or MetaCyc_GHEG_511_MONOMER | -
MNXR6576_i: nitrite:NADP+ oxidoreductase | H(+) + nitrate + NADPH <-> nitrite + H2O + NADP(+) | intracellular | 1.7.1.1, 1.7.1.2, 1.7.1.3 | VMUT_RS02605 [VMUT_0498] or MetaCyc_GHEG_511_MONOMER | -
MNXR6370_i: Carbon-dioxide:ammonia ligase (ADP-forming,carbamate-phosphorylating) | 3 H(+) + carbamoyl phosphate(2-) + 2 ADP + phosphate <-> CO(2) + NH4(+) + H2O + 2 ATP | intracellular | 6.3.4.16 | VMUT_RS08270 [VMUT_1603] or MetaCyc_GHEG_1574_MONOMER or MetaCyc_GHEG_1575_MONOMER | -
MNXR2856_i: carbonate hydro-lyase (carbon-dioxide-forming) | H(+) + bicarbonate <-> CO(2) + H2O | intracellular | 1.6.5.4, 4.2.1.1 | - | -
MNXR14622_i: Nitrile aminohydrolase | 2 H2O + a nitrile <-> NH4(+) + fatty acid anion | intracellular | 3.5.5.1, 3.5.5.2, 3.5.5.5, 3.5.5.7 | MetaCyc_GHEG_445_MONOMER or MetaCyc_GHEG_815_MONOMER | -
MNXR2273_i: Formamide amidohydrolase | formamide + H2O <-> NH4(+) + formate | intracellular | 3.5.1.49 | MetaCyc_GHEG_1186_MONOMER | -
MNXR5992_i: ATP:carbamate phosphotransferase | ATP + carbamate <-> carbamoyl phosphate(2-) + ADP | intracellular | 2.7.2.2, 6.3.4.16 | VMUT_RS08270 [VMUT_1603] | -

Genes: VMUT_RS00905, VMUT_RS00025, VMUT_RS01480, VMUT_RS04020, VMUT_RS07955, VMUT_RS08100, MetaCyc_GHEG_1602_MONOMER, VMUT_RS02605, MetaCyc_GHEG_511_MONOMER, VMUT_RS08270, MetaCyc_GHEG_1574_MONOMER, MetaCyc_GHEG_1575_MONOMER, MetaCyc_GHEG_445_MONOMER, MetaCyc_GHEG_815_MONOMER, MetaCyc_GHEG_1186_MONOMER, MetaCyc_GHEG_1308_MONOMER